EMBL GEMs Kocuria palustris MU14 1: Glycine and Serine Metabolism
Organism: Kocuria palustris MU14 1
11 reactions and 10 genes.
The model file names no subsystems; reactions are grouped by the subsystem or pathway that their identifiers have in BiGG, VMH, KEGG or MetaCyc, so a group may be only a fragment of its pathway.

1. D-serine dehydrogenase (DSERDHr)
   NADP+ + D-Serine <-> 2-Aminomalonate semialdehyde + H+ + NADPH  (cytosol)
   Genes: WP_053447255.1

2. L-serine dehydrogenase (LSERDHr), EC 1.1.1.276
   NADP+ + L-Serine <-> 2-Aminomalonate semialdehyde + H+ + NADPH  (cytosol)
   Genes: WP_053447255.1

3. Glycerate kinase (GLYCK2), EC 2.7.1.31
   ATP + (R)-Glycerate -> D-Glycerate 2-phosphate + ADP + H+  (cytosol)
   Genes: WP_006215629.1

4. Phosphoglycerate dehydrogenase (PGCD), EC 1.1.1.95
   3-Phospho-D-glycerate + NAD+ -> 3-Phosphohydroxypyruvate + H+ + NADH  (cytosol)
   Genes: WP_053446757.1

5. Phosphoserine transaminase (PSERT), EC 2.6.1.52
   3-Phosphohydroxypyruvate + L-Glutamate -> 2-Oxoglutarate + O-Phospho-L-serine  (cytosol)
   Genes: WP_053446930.1

6. Phosphoserine phosphatase (L-serine) (PSP_L), EC 3.1.3.3
   H2O + O-Phospho-L-serine -> Phosphate + L-Serine  (cytosol)
   Genes: WP_024290430.1

7. Glycine hydroxymethyltransferase, reversible (GHMT2r), EC 2.1.2.1
   L-Serine + 5,6,7,8-Tetrahydrofolate <-> Glycine + H2O + 5,10-Methylenetetrahydrofolate  (cytosol)
   Genes: WP_006215518.1

8. Glycine C-acetyltransferase (GLYAT), EC 2.3.1.37
   Acetyl-CoA + Glycine <-> L-2-Amino-3-oxobutanoate + CoA  (cytosol)
   Genes: WP_053447017.1

9. L-serine deaminase (SERD_L), EC 4.3.1.19
   L-Serine -> Ammonium + Pyruvate  (cytosol)
   Genes: ilvA or WP_053446713.1

10. D-serine deaminase (SERD_D), EC 4.3.1.18
   D-Serine -> Ammonium + Pyruvate  (cytosol)
   Genes: WP_053446713.1

11. L-threonine dehydrogenase (THRD), EC 1.1.1.103
   NAD+ + L-Threonine -> L-2-Amino-3-oxobutanoate + H+ + NADH  (cytosol)
   Genes: WP_053447018.1